A KEGG organism pathway
Organism: Salmonella enterica subsp. enterica serovar Paratyphi B (Prokaryotes > Bacteria > Enterobacteria > Salmonella)
The steps and any description are KEGG's general ones. This genome's genes are matched to them by orthology.

Reaction sequence 1:
1. GTP => 2,5-Diamino-6-(5-phospho-D-ribosylamino)pyrimidin-4(3H)-one. GTP + 4 H2O <=> Formate + 2,5-Diamino-6-(5-phospho-D-ribosylamino)pyrimidin-4(3H)-one + 2 Orthophosphate (R00425, EC 3.5.4.25). Catalysed by GTP cyclohydrolase II: SPAB_01540.
2. 2,5-Diamino-6-(5-phospho-D-ribosylamino)pyrimidin-4(3H)-one => 5-Amino-6-(5'-phosphoribosylamino)uracil. 2,5-Diamino-6-(5-phospho-D-ribosylamino)pyrimidin-4(3H)-one + H2O <=> 5-Amino-6-(5'-phosphoribosylamino)uracil + Ammonia (R03459, EC 3.5.4.26). Catalysed by diaminohydroxyphosphoribosylaminopyrimidine deaminase / 5-amino-6-(5-phosphoribosylamino)uracil reductase: SPAB_03167.
3. 5-Amino-6-(5'-phosphoribosylamino)uracil => 5-Amino-6-(5'-phospho-D-ribitylamino)uracil. 5-Amino-6-(5'-phospho-D-ribitylamino)uracil + NADP+ <=> 5-Amino-6-(5'-phosphoribosylamino)uracil + NADPH + H+ (R03458, EC 1.1.1.193). Catalysed by diaminohydroxyphosphoribosylaminopyrimidine deaminase / 5-amino-6-(5-phosphoribosylamino)uracil reductase: SPAB_03167.
4. 5-Amino-6-(5'-phospho-D-ribitylamino)uracil => 5-Amino-6-(1-D-ribitylamino)uracil. 5-Amino-6-(5'-phospho-D-ribitylamino)uracil + H2O <=> 5-Amino-6-(1-D-ribitylamino)uracil + Orthophosphate (R07280, EC 3.1.3.104). Catalysed by FMN hydrolase / 5-amino-6-(5-phospho-D-ribitylamino)uracil phosphatase: SPAB_02624; FMN hydrolase / 5-amino-6-(5-phospho-D-ribitylamino)uracil phosphatase: SPAB_04902.
5. New starting compound: D-Ribulose 5-phosphate => L-3,4-Dihydroxybutan-2-one 4-phosphate. D-Ribulose 5-phosphate <=> L-3,4-Dihydroxybutan-2-one 4-phosphate + Formate (R07281, EC 4.1.99.12). Catalysed by 3,4-dihydroxy 2-butanone 4-phosphate synthase: SPAB_03988.
6. 5-Amino-6-(1-D-ribitylamino)uracil + L-3,4-Dihydroxybutan-2-one 4-phosphate => 6,7-Dimethyl-8-(D-ribityl)lumazine. 5-Amino-6-(1-D-ribitylamino)uracil + L-3,4-Dihydroxybutan-2-one 4-phosphate <=> 6,7-Dimethyl-8-(D-ribityl)lumazine + 2 H2O + Orthophosphate (R04457, EC 2.5.1.78). Catalysed by 6,7-dimethyl-8-ribityllumazine synthase: SPAB_03166.
7. 6,7-Dimethyl-8-(D-ribityl)lumazine => Riboflavin. 2 6,7-Dimethyl-8-(D-ribityl)lumazine <=> Riboflavin + 5-Amino-6-(1-D-ribitylamino)uracil (R00066, EC 2.5.1.9). Catalysed by riboflavin synthase: SPAB_01898.
8. Riboflavin => FMN. ATP + Riboflavin <=> ADP + FMN (R00549, EC 2.7.1.26). Catalysed by riboflavin kinase / FMN adenylyltransferase: SPAB_00055.
9. FMN => FAD. ATP + FMN <=> Diphosphate + FAD (R00161, EC 2.7.7.2). Catalysed by riboflavin kinase / FMN adenylyltransferase: SPAB_00055.

Further reactions:
* FMN => Riboflavin. FMN + H2O <=> Riboflavin + Orthophosphate (R00548, EC 3.1.3.102, 3.1.3.2). Catalysed by acid phosphatase (class B): SPAB_05234; acid phosphatase (class A): SPAB_05331; FMN hydrolase / 5-amino-6-(5-phospho-D-ribitylamino)uracil phosphatase: SPAB_02624; FMN hydrolase / 5-amino-6-(5-phospho-D-ribitylamino)uracil phosphatase: SPAB_04902.
* Riboflavin => Reduced riboflavin. Reduced riboflavin + NADP+ <=> Riboflavin + NADPH + H+ (R05707, EC 1.5.1.41). Catalysed by NAD(P)H-flavin reductase: SPAB_04936.
* FMN => Reduced FMN. Reduced FMN + NAD+ <=> FMN + NADH + H+ (R05705, EC 1.5.1.36, 1.5.1.41). Catalysed by flavin reductase (NADH): SPAB_02455; NAD(P)H-flavin reductase: SPAB_04936.
* Dimethylallyl phosphate + Reduced FMN => Prenylated FMNH2. Dimethylallyl phosphate + Reduced FMN <=> Prenylated FMNH2 + Orthophosphate (R11225, EC 2.5.1.129). Catalysed by flavin prenyltransferase: SPAB_00615, SPAB_03633.
* Riboflavin => Reduced riboflavin. Reduced riboflavin + NAD+ <=> Riboflavin + NADH + H+ (R09750, EC 1.5.1.36, 1.5.1.41). Catalysed by flavin reductase (NADH): SPAB_02455; NAD(P)H-flavin reductase: SPAB_04936.
* FAD => FADH2. FADH2 + NAD+ <=> FAD + NADH + H+ (R09748, EC 1.5.1.36). Catalysed by flavin reductase (NADH): SPAB_02455.
* Dimethylallyl diphosphate => Dimethylallyl phosphate. Dimethylallyl diphosphate + H2O <=> Dimethylallyl phosphate + Orthophosphate (R12896, EC 3.6.1.-). Catalysed by ADP-ribose diphosphatase: SPAB_03976; phosphatase NudJ: SPAB_02279.
* Prenol => Dimethylallyl phosphate. Prenol + ATP <=> Dimethylallyl phosphate + ADP (R12897, EC 2.7.1.-). Catalysed by hydroxyethylthiazole kinase: SPAB_00876.

Name of this pathway: Riboflavin metabolism - Salmonella enterica subsp. enterica serovar Paratyphi B
KEGG pathway spq00740
Class: Metabolism > Metabolism of cofactors and vitamins

Modules complete in this genome:
* Riboflavin biosynthesis, plants and bacteria, GTP => riboflavin/FMN/FAD (M00125)
